Fructose and mannose metabolism in Eggerthella sp. CAG:368 (metagenomic species pangenome msp_1125)
Subsystem of Gut microbiome atlas model msp_1125, a genome-scale metabolic model of Eggerthella sp. CAG:368 (metagenomic species pangenome msp_1125). It holds 6 reactions.
The model file names no subsystems; reactions are grouped by the subsystem or pathway that their identifiers have in BiGG, VMH, KEGG or MetaCyc, so a group may be only a fragment of its pathway.

1. D-Glucitol:NAD+ 2-oxidoreductase, EC 1.1.1.14, 1.1.1.15
   NAD + Sorbitol ⇌ NADH + H+ + D-Fructose  (cytosol)

2. D-Fructose 1-phosphate D-glyceraldehyde-3-phosphate-lyase, EC 4.1.2.13
   D-fructose-1-phosphate → Glycerone-phosphate + D-Glyceraldehyde  (cytosol)

3. GDP-L-fucose:NADP+ 4-oxidoreductase (3,5-epimerizing), EC 1.1.1.271
   NADPH + H+ + GDP-4-dehydro-D-rhamnose → NADP + GDP-L-fucose  (cytosol)

4. Protein-N(pai)-phosphohistidine:sugar N(pai)-phosphotransferase, EC 2.7.1.69
   H+ + D-Mannose + Protein N-pros-phosphohistidine → D-mannose-6-phosphate + Protein histidine  (cytosol)

5. D-Mannose 6-phosphate 1,6-phosphomutase, EC 5.4.2.8
   D-mannose-6-phosphate ⇌ D-Mannose1-phosphate  (cytosol)

6. GTP:alpha-D-mannose-1-phosphate guanylyltransferase, EC 2.7.7.13
   GTP + D-Mannose1-phosphate ⇌ PPi + GDP-mannose  (cytosol)